stearate biosynthesis II (bacteria and plants) in an organism or community that the file does not name
Subsystem of GCA_013009555.1 (dienerlab/2026_strain_course), a genome-scale metabolic model of an organism or community that the file does not name. It holds 114 reactions and 12 genes.

- ATP + CoA + Butyrate → H+ + AMP + PPi + Butyryl-CoA in the cytosol. Butanoate:CoA ligase (AMP-forming) (EC 6.2.1.2, 6.2.1.3), encoded by CP046176_1_1600 or CP046176_1_345.
- ATP + CoA + Palmitate → H+ + AMP + PPi + Palmitoyl-CoA in the cytosol. Palmitate:CoA ligase (AMP-forming) (EC 6.2.1.2, 6.2.1.3), encoded by CP046176_1_1600 or CP046176_1_345.
- ATP + CoA + fa1 → AMP + PPi + fa1coa in the cytosol. FACOAL140(ISO) (EC 6.2.1.2, 6.2.1.3), encoded by CP046176_1_1600 or CP046176_1_345.
- ATP + CoA + fa4 → AMP + PPi + fa4coa in the cytosol. FACOAL150(anteiso) (EC 6.2.1.2, 6.2.1.3), encoded by CP046176_1_1600 or CP046176_1_345.
- ATP + CoA + fa3 → AMP + PPi + fa3coa in the cytosol. FACOAL150(ISO) (EC 6.2.1.2, 6.2.1.3), encoded by CP046176_1_1600 or CP046176_1_345.
- ATP + CoA + fa6 → AMP + PPi + fa6coa in the cytosol. FACOAL160(ISO) (EC 6.2.1.2, 6.2.1.3), encoded by CP046176_1_1600 or CP046176_1_345.
- ATP + CoA + fa12 → AMP + PPi + fa12coa in the cytosol. FACOAL170(anteiso) (EC 6.2.1.2, 6.2.1.3), encoded by CP046176_1_1600 or CP046176_1_345.
- ATP + CoA + fa11 → AMP + PPi + fa11coa in the cytosol. FACOAL170(ISO) (EC 6.2.1.2, 6.2.1.3), encoded by CP046176_1_1600 or CP046176_1_345.
- H+ + NADH + (2E)-Dodecenoyl-[acp] → NAD + Dodecanoyl-ACP in the cytosol. Dodecanoyl-[acyl-carrier protein]:malonyl-CoA C-acyltransferase(decarboxylating, oxoacyl- and enoyl-reducing) (EC 2.3.1.85, 2.3.1.86), encoded by CP046176_1_1600 or CP046176_1_1691 or CP046176_1_345.
- H+ + Dodecanoyl-ACP + Malonyl-acyl-carrierprotein- → CO2 + 3-oxotetradecanoyl-acp + ACP in the cytosol. dodecanoyl-[acyl-carrier-protein]:malonyl-[acyl-carrier-protein] C-acyltransferase (decarboxylating) (EC 2.3.1.85, 2.3.1.86), encoded by CP046176_1_1600 or CP046176_1_345 or CP046176_1_3685 or CP046176_1_4310 or CP046176_1_4318 or CP046176_1_4351.
- NADP + HMA ⇌ H+ + NADPH + 3-oxotetradecanoyl-acp in the cytosol. (3R)-3-Hydroxytetradecanoyl-[acyl-carrier-protein]:NADP+ oxidoreductase (EC 2.3.1.85, 2.3.1.86), encoded by CP046176_1_1600 or CP046176_1_345 or CP046176_1_3640 or CP046176_1_4309.
- H2O + Dodecanoyl-ACP → H+ + ACP + ddca in the cytosol. Dodecanoyl-[acyl-carrier-protein] hydrolase (EC 3.1.2.21), encoded by CP046176_1_1267 or CP046176_1_1877.
- ATP + CoA + ddca → H+ + AMP + PPi + Lauroyl-CoA in the cytosol. acyl-coenzyme A ligase (EC 6.2.1.2, 6.2.1.3), encoded by CP046176_1_1600 or CP046176_1_345.
- (R)-3-Hydroxybutanoyl-[acyl-carrier protein] → H2O + But-2-enoyl-[acyl-carrier protein] in the cytosol. (3R)-3-Hydroxybutanoyl-[acyl-carrier-protein] hydro-lyase (EC 4.2.1.59), encoded by CP046176_1_3335.
- H+ + NADH + But-2-enoyl-[acyl-carrier protein] → NAD + Butyryl-ACP in the cytosol. Butyryl-[acyl-carrier protein]:malonyl-CoA C-acyltransferase(decarboxylating, oxoacyl- and enoyl-reducing) (EC 2.3.1.85, 2.3.1.86), encoded by CP046176_1_1600 or CP046176_1_1691 or CP046176_1_345.
- H+ + Butyryl-ACP + Malonyl-acyl-carrierprotein- → CO2 + 3-Oxohexanoyl-[acp] + ACP in the cytosol. butyryl-[acyl-carrier protein]:malonyl-[acyl-carrier-protein] C-acyltransferase (decarboxylating) (EC 2.3.1.85, 2.3.1.86), encoded by CP046176_1_1600 or CP046176_1_345 or CP046176_1_3685 or CP046176_1_4310 or CP046176_1_4318 or CP046176_1_4351.
- NADP + D-3-Hydroxyhexanoyl-[acp] ⇌ H+ + NADPH + 3-Oxohexanoyl-[acp] in the cytosol. (3R)-3-Hydroxyhexanoyl-[acyl-carrier-protein]:NADP+ oxidoreductase (EC 2.3.1.85, 2.3.1.86), encoded by CP046176_1_1600 or CP046176_1_345 or CP046176_1_3640 or CP046176_1_4309.
- (R)-3-Hydroxyacyl-[acyl-carrier protein] ⇌ H2O + But-2-enoyl-[acyl-carrier protein] in the cytosol. 3-hydroxyacyl-[acyl-carrier-protein] dehydratase (n-C4:0) (EC 4.2.1.59), encoded by CP046176_1_3335.
- D-3-Hydroxyhexanoyl-[acp] ⇌ H2O + (2E)-Hexenoyl-[acp] in the cytosol. (3R)-3-Hydroxybutanoyl-[acyl-carrier-protein] hydro-lyase (EC 2.3.1.85, 2.3.1.86), encoded by CP046176_1_1600 or CP046176_1_3335 or CP046176_1_345.
- H+ + NADH + (2E)-Hexenoyl-[acp] → NAD + Hexanoyl-ACP in the cytosol. Hexanoyl-[acyl-carrier protein]:malonyl-CoA C-acyltransferase(decarboxylating, oxoacyl- and enoyl-reducing) (EC 2.3.1.85, 2.3.1.86), encoded by CP046176_1_1600 or CP046176_1_1691 or CP046176_1_345.
- H+ + Hexanoyl-ACP + Malonyl-acyl-carrierprotein- → CO2 + 3-oxooctanoyl-acp + ACP in the cytosol. hexanoyl-[acyl-carrier protein]:malonyl-[acyl-carrier-protein] C-acyltransferase (decarboxylating) (EC 2.3.1.85, 2.3.1.86), encoded by CP046176_1_1600 or CP046176_1_345 or CP046176_1_3685 or CP046176_1_4310 or CP046176_1_4318 or CP046176_1_4351.
- NADP + (R)-3-Hydroxyoctanoyl-[acyl-carrier protein] ⇌ H+ + NADPH + 3-oxooctanoyl-acp in the cytosol. (3R)-3-Hydroxyoctanoyl-[acyl-carrier-protein]:NADP+ oxidoreductase (EC 2.3.1.85, 2.3.1.86), encoded by CP046176_1_1600 or CP046176_1_345 or CP046176_1_3640 or CP046176_1_4309.
- R-3-hydroxypalmitoyl-acyl-carrierprotein- ⇌ H2O + (2E)-Hexadecenoyl-[acp] in the cytosol. (3R)-3-Hydroxypalmitoyl-[acyl-carrier-protein] hydro-lyase (EC 2.3.1.85, 2.3.1.86), encoded by CP046176_1_1600 or CP046176_1_3335 or CP046176_1_345.
- H+ + NADH + (2E)-Hexadecenoyl-[acp] → NAD + hexadecanoyl-acp in the cytosol. Hexadecanoyl-[acyl-carrier protein]:malonyl-CoA C-acyltransferase(decarboxylating, oxoacyl- and enoyl-reducing) (EC 2.3.1.85, 2.3.1.86), encoded by CP046176_1_1600 or CP046176_1_1691 or CP046176_1_345.
- H+ + NADH + (2E)-Hexadecenoyl-[acp] → NAD + Palmitoyl-ACP in the cytosol. trans hexadecenoyl-[acp] reductase (EC 1.3.1.9), encoded by CP046176_1_1691.
- H+ + Malonyl-acyl-carrierprotein- + Palmitoyl-ACP → CO2 + ACP + 3-Oxooctadecanoyl-[acyl-carrier protein] in the cytosol. 3-oxoacyl-[acyl-carrier-protein] synthase (n-C18:0) (EC 2.3.1.179, 2.3.1.41), encoded by CP046176_1_4310 or CP046176_1_4318 or CP046176_1_4351.
- H+ + NADPH + 3-Oxooctadecanoyl-[acyl-carrier protein] ⇌ NADP + R-3-Hydroxyoctadecanoyl-acyl-carrierprotein- in the cytosol. 3-oxoacyl-[acyl-carrier-protein] reductase (n-C18:0) (EC 1.1.1.100), encoded by CP046176_1_3640 or CP046176_1_4309.
- R-3-Hydroxyoctadecanoyl-acyl-carrierprotein- → H2O + trans-octadec-2-enoyl-[acyl-carrier protein] in the cytosol. 3-hydroxyacyl-[acyl-carrier-protein] dehydratase (n-C18:0) (EC 4.2.1.59), encoded by CP046176_1_3335.
- (R)-3-Hydroxyoctanoyl-[acyl-carrier protein] → H2O + (2E)-Octenoyl-[acp] in the cytosol. (3R)-3-Hydroxybutanoyl-[acyl-carrier-protein] hydro-lyase (EC 2.3.1.85, 2.3.1.86), encoded by CP046176_1_1600 or CP046176_1_3335 or CP046176_1_345.
- H+ + NADH + (2E)-Octenoyl-[acp] → NAD + Octanoyl-ACP in the cytosol. Octanoyl-[acyl-carrier protein]:malonyl-CoA C-acyltransferase(decarboxylating, oxoacyl- and enoyl-reducing) (EC 2.3.1.85, 2.3.1.86), encoded by CP046176_1_1600 or CP046176_1_1691 or CP046176_1_345.
- H+ + Octanoyl-ACP + Malonyl-acyl-carrierprotein- → CO2 + 3-oxodecanoyl-acp + ACP in the cytosol. Octanoyl-[acyl-carrier protein]:malonyl-[acyl-carrier-protein] C-acyltransferase (decarboxylating) (EC 2.3.1.85, 2.3.1.86), encoded by CP046176_1_1600 or CP046176_1_345 or CP046176_1_3685 or CP046176_1_4310 or CP046176_1_4318 or CP046176_1_4351.
- H+ + NADPH + 3-oxodecanoyl-acp → NADP + (R)-3-Hydroxydecanoyl-[acyl-carrier protein] in the cytosol. (3R)-3-Hydroxydecanoyl-[acyl-carrier-protein]:NADP+ oxidoreductase (EC 2.3.1.85, 2.3.1.86), encoded by CP046176_1_1600 or CP046176_1_345 or CP046176_1_3640 or CP046176_1_4309.
- (R)-3-Hydroxydecanoyl-[acyl-carrier protein] ⇌ H2O + (2E)-Decenoyl-[acp] in the cytosol. (3R)-3-Hydroxybutanoyl-[acyl-carrier-protein] hydro-lyase (EC 2.3.1.85, 2.3.1.86), encoded by CP046176_1_1600 or CP046176_1_3335 or CP046176_1_345.
- H+ + NADH + (2E)-Decenoyl-[acp] → NAD + Decanoyl-ACP in the cytosol. Decanoyl-[acyl-carrier protein]:malonyl-CoA C-acyltransferase(decarboxylating, oxoacyl- and enoyl-reducing) (EC 2.3.1.85, 2.3.1.86), encoded by CP046176_1_1600 or CP046176_1_1691 or CP046176_1_345.
- H+ + Decanoyl-ACP + Malonyl-acyl-carrierprotein- → CO2 + 3-oxododecanoyl-acp + ACP in the cytosol. Decanoyl-[acyl-carrier protein]:malonyl-[acyl-carrier-protein] C-acyltransferase (decarboxylating) (EC 2.3.1.85, 2.3.1.86), encoded by CP046176_1_1600 or CP046176_1_345 or CP046176_1_3685 or CP046176_1_4310 or CP046176_1_4318 or CP046176_1_4351.
- NADP + D-3-Hydroxydodecanoyl-[acp] ⇌ H+ + NADPH + 3-oxododecanoyl-acp in the cytosol. (3R)-3-Hydroxydodecanoyl-[acyl-carrier-protein]:NADP+ oxidoreductase (EC 2.3.1.85, 2.3.1.86), encoded by CP046176_1_1600 or CP046176_1_345 or CP046176_1_3640 or CP046176_1_4309.
- H2O + Decanoyl-ACP → H+ + ACP + Decanoate in the cytosol. fatty-acyl-ACP hydrolase (EC 3.1.2.14), no gene assigned.
- ATP + CoA + Decanoate → H+ + AMP + PPi + Decanoyl-CoA in the cytosol. fatty-acid--CoA ligase (decanoate), peroxisomal (EC 6.2.1.2, 6.2.1.3), encoded by CP046176_1_1600 or CP046176_1_345.
- H2O + Octanoyl-ACP → H+ + ACP + octanoate in the cytosol. fatty-acyl-ACP hydrolase (EC 3.1.2.14), no gene assigned.
- ATP + CoA + octanoate → H+ + AMP + PPi + Octanoyl-CoA in the cytosol. octanoyl-CoA ligase (EC 6.2.1.2, 6.2.1.3), encoded by CP046176_1_1600 or CP046176_1_345.
- HMA ⇌ H2O + (2E)-Tetradecenoyl-[acp] in the cytosol. (3R)-3-Hydroxypalmitoyl-[acyl-carrier-protein] hydro-lyase (EC 2.3.1.85, 2.3.1.86), encoded by CP046176_1_1600 or CP046176_1_3335 or CP046176_1_345.
- H+ + NADH + (2E)-Tetradecenoyl-[acp] → NAD + Myristoyl-ACP in the cytosol. Tetradecanoyl-[acyl-carrier protein]:malonyl-CoA C-acyltransferase(decarboxylating, oxoacyl- and enoyl-reducing) (EC 2.3.1.85, 2.3.1.86), encoded by CP046176_1_1600 or CP046176_1_1691 or CP046176_1_345.
- H+ + Myristoyl-ACP + Malonyl-acyl-carrierprotein- → CO2 + 3-oxohexadecanoyl-acp + ACP in the cytosol. Tetradecanoyl-[acyl-carrier protein]:malonyl-[acyl-carrier-protein] C-acyltransferase (decarboxylating) (EC 2.3.1.85, 2.3.1.86), encoded by CP046176_1_1600 or CP046176_1_345 or CP046176_1_3685 or CP046176_1_4310 or CP046176_1_4318 or CP046176_1_4351.
- NADP + R-3-hydroxypalmitoyl-acyl-carrierprotein- ⇌ H+ + NADPH + 3-oxohexadecanoyl-acp in the cytosol. (3R)-3-Hydroxypalmitoyl-[acyl-carrier-protein]:NADP+ oxidoreductase (EC 2.3.1.85, 2.3.1.86), encoded by CP046176_1_1600 or CP046176_1_345 or CP046176_1_3640 or CP046176_1_4309.
- H2O + Myristoyl-ACP → H+ + ACP + Myristic acid in the cytosol. fatty-acyl-ACP hydrolase (EC 3.1.2.14), no gene assigned.
- ATP + CoA + Myristic acid → H+ + AMP + PPi + Myristoyl-CoA in the cytosol. acyl-coenzyme A ligase (EC 6.2.1.2, 6.2.1.3), encoded by CP046176_1_1600 or CP046176_1_345.
- NADP + (R)-3-Hydroxybutanoyl-[acyl-carrier protein] ⇌ H+ + NADPH + Acetoacetyl-ACP in the cytosol. (3R)-3-Hydroxybutanoyl-[acyl-carrier protein]:NADP+ oxidoreductase (EC 2.3.1.85, 2.3.1.86), encoded by CP046176_1_1600 or CP046176_1_345 or CP046176_1_3640 or CP046176_1_4309.
- H+ + Malonyl-acyl-carrierprotein- + Acetyl-ACP → CO2 + Acetoacetyl-ACP + ACP in the cytosol. Acyl-[acyl-carrier-protein]:malonyl-[acyl-carrier-protein] C-acyltransferase (decarboxylating) (EC 2.3.1.85, 2.3.1.86), encoded by CP046176_1_1600 or CP046176_1_345 or CP046176_1_3685 or CP046176_1_4310 or CP046176_1_4318 or CP046176_1_4351.
- H+ + NADPH + 4-methyl-3-oxo-hexanoyl-ACP ⇌ NADP + 4-methyl-3-hydroxy-hexanoyl-ACP in the cytosol. 4-methyl-3-oxo-hexanoyl-ACP:NADP+ oxidoreductase (EC 1.1.1.100), encoded by CP046176_1_3640 or CP046176_1_4309.
- H+ + NADPH + 6-methyl-3-oxo-octanoyl-ACP ⇌ NADP + 6-methyl-3-hydroxy-octanoyl-ACP in the cytosol. 6-methyl-3-oxo-octanoyl-ACP:NADP+ oxidoreductase (EC 1.1.1.100), encoded by CP046176_1_3640 or CP046176_1_4309.
- H+ + NADPH + 8-methyl-3-oxo-decanoyl-ACP ⇌ NADP + 8-methyl-3-hydroxy-decanoyl-ACP in the cytosol. 8-methyl-3-oxo-decanoyl-ACP:NADP+ oxidoreductase (EC 1.1.1.100), encoded by CP046176_1_3640 or CP046176_1_4309.
- H+ + NADPH + 10-methyl-3-oxo-dodecanoyl-ACP ⇌ NADP + 10-methyl-3-hydroxy-dodecanoyl-ACP in the cytosol. 10-methyl-3-oxo-dodecanoyl-ACP:NADP+ oxidoreductase (EC 1.1.1.100), encoded by CP046176_1_3640 or CP046176_1_4309.
- H+ + NADPH + 12-methyl-3-oxo-tetra-decanoyl-ACP ⇌ NADP + 12-methyl-3-hydroxy-tetra-decanoyl-ACP in the cytosol. 12-methyl-3-oxo-tetra-decanoyl-ACP:NADP+ oxidoreductase (EC 1.1.1.100), encoded by CP046176_1_3640 or CP046176_1_4309.
- H+ + NADPH + 14-methyl-3-oxo-hexa-decanoyl-ACP ⇌ NADP + 14-methyl-3-hydroxy-hexa-decanoyl-ACP in the cytosol. 14-methyl-3-oxo-hexa-decanoyl-ACP:NADP+ oxidoreductase (EC 1.1.1.100), encoded by CP046176_1_3640 or CP046176_1_4309.
- H+ + NADPH + 5-methyl-3-oxo-hexanoyl-ACP ⇌ NADP + 5-methyl-3-hydroxy-hexanoyl-ACP in the cytosol. 5-methyl-3-oxo-hexanoyl-ACP:NADP+ oxidoreductase (EC 1.1.1.100), encoded by CP046176_1_3640 or CP046176_1_4309.
- H+ + NADPH + 7-methyl-3-oxo-octanoyl-ACP ⇌ NADP + 7-methyl-3-hydroxy-octanoyl-ACP in the cytosol. 7-methyl-3-oxo-octanoyl-ACP:NADP+ oxidoreductase (EC 1.1.1.100), encoded by CP046176_1_3640 or CP046176_1_4309.
- H+ + NADPH + 9-methyl-3-oxo-decanoyl-ACP ⇌ NADP + 9-methyl-3-hydroxy-decanoyl-ACP in the cytosol. 9-methyl-3-oxo-decanoyl-ACP:NADP+ oxidoreductase (EC 1.1.1.100), encoded by CP046176_1_3640 or CP046176_1_4309.
- H+ + NADPH + 11-methyl-3-oxo-dodecanoyl-ACP ⇌ NADP + 11-methyl-3-hydroxy-dodecanoyl-ACP in the cytosol. 11-methyl-3-oxo-dodecanoyl-ACP:NADP+ oxidoreductase (EC 1.1.1.100), encoded by CP046176_1_3640 or CP046176_1_4309.
- H+ + NADPH + 13-methyl-3-oxo-tetra-decanoyl-ACP ⇌ NADP + 13-methyl-3-hydroxy-tetra-decanoyl-ACP in the cytosol. 13-methyl-3-oxo-tetra-decanoyl-ACP:NADP+ oxidoreductase (EC 1.1.1.100), encoded by CP046176_1_3640 or CP046176_1_4309.
- H+ + NADPH + 15-methyl-3-oxo-hexa-decanoyl-ACP ⇌ NADP + 15-methyl-3-hydroxy-hexa-decanoyl-ACP in the cytosol. 15-methyl-3-oxo-hexa-decanoyl-ACP:NADP+ oxidoreductase (EC 1.1.1.100), encoded by CP046176_1_3640 or CP046176_1_4309.
- H+ + NADPH + 4-methyl-3-oxo-pentanoyl-ACP ⇌ NADP + 4-methyl-3-hydroxy-pentanoyl-ACP in the cytosol. 4-methyl-3-oxo-pentanoyl-ACP:NADP+ oxidoreductase (EC 1.1.1.100), encoded by CP046176_1_3640 or CP046176_1_4309.
- H+ + NADPH + 6-methyl-3-oxo-heptanoyl-ACP ⇌ NADP + 6-methyl-3-hydroxy-heptanoyl-ACP in the cytosol. 6-methyl-3-oxo-heptanoyl-ACP:NADP+ oxidoreductase (EC 1.1.1.100), encoded by CP046176_1_3640 or CP046176_1_4309.
- H+ + NADPH + 8-methyl-3-oxo-nonanoyl-ACP ⇌ NADP + 8-methyl-3-hydroxy-nonanoyl-ACP in the cytosol. 8-methyl-3-oxo-nonanoyl-ACP:NADP+ oxidoreductase (EC 1.1.1.100), encoded by CP046176_1_3640 or CP046176_1_4309.
- H+ + NADPH + 10-methyl-3-oxo-undecanoyl-ACP ⇌ NADP + 10-methyl-3-hydroxy-undecanoyl-ACP in the cytosol. 10-methyl-3-oxo-undecanoyl-ACP:NADP+ oxidoreductase (EC 1.1.1.100), encoded by CP046176_1_3640 or CP046176_1_4309.
- H+ + NADPH + 12-methyl-3-oxo-tridecanoyl-ACP ⇌ NADP + 12-methyl-3-hydroxy-tridecanoyl-ACP in the cytosol. 12-methyl-3-oxo-tridecanoyl-ACP:NADP+ oxidoreductase (EC 1.1.1.100), encoded by CP046176_1_3640 or CP046176_1_4309.
- H+ + NADPH + 14-methyl-3-oxo-pentadecanoyl-ACP ⇌ NADP + 14-methyl-3-hydroxy-pentadecanoyl-ACP in the cytosol. 14-methyl-3-oxo-pentadecanoyl-ACP:NADP+ oxidoreductase (EC 1.1.1.100), encoded by CP046176_1_3640 or CP046176_1_4309.
- H+ + NADPH + 3-Oxooctodecanoyl-ACP ⇌ NADP + 3-Hydroxyoctodecanoyl-ACP in the cytosol. 3-Hydroxyoctodecanoyl-ACP:NADP+ oxidoreductase (EC 1.1.1.100), encoded by CP046176_1_3640 or CP046176_1_4309.
- H+ + NADH + trans-2,3-Dehydroacyl-[acyl-carrier protein] → NAD + Acyl-[acyl-carrier protein] in the cytosol. acyl-[acyl-carrier-protein]:NAD+ oxidoreductase (EC 1.3.1.9), encoded by CP046176_1_1691.
- R-3-hydroxypalmitoyl-acyl-carrierprotein- ⇌ H2O + 2-Hexadecenoyl-[acyl-carrier protein] in the cytosol. (3R)-3-Hydroxypalmitoyl-[acyl-carrier protein] hydro-lyase (EC 4.2.1.59), encoded by CP046176_1_3335.
- H+ + NADH + (2E)-Octadecenoyl-[acp] → NAD + Stearoyl-[acyl-carrier protein] in the cytosol. rxn07579 (EC 1.3.1.9), encoded by CP046176_1_1691.
- H2O + Stearoyl-[acyl-carrier protein] → H+ + ACP + ocdca in the cytosol. RXN-9548 (EC 3.1.2.14), no gene assigned.
- ATP + CoA + ocdca → H+ + AMP + PPi + strcoa in the cytosol. acyl-coenzyme A ligase (EC 6.2.1.2, 6.2.1.3), encoded by CP046176_1_1600 or CP046176_1_345.
- H+ + Malonyl-acyl-carrierprotein- + cis-dec-3-enoyl-[acyl-carrier protein] → CO2 + ACP + 3-oxo-cis-dodec-5-enoyl-[acyl-carrier protein] in the cytosol. 3-oxoacyl-[acyl-carrier-protein] synthase (n-C12:1) (EC 2.3.1.179, 2.3.1.41), encoded by CP046176_1_4310 or CP046176_1_4318 or CP046176_1_4351.
- H+ + NADPH + 3-oxo-cis-dodec-5-enoyl-[acyl-carrier protein] ⇌ NADP + (R)-3-hydroxy-cis-dodec-5-enoyl-[acyl-carrier protein] in the cytosol. 3-oxoacyl-[acyl-carrier-protein] reductase (n-C12:1) (EC 1.1.1.100), encoded by CP046176_1_3640 or CP046176_1_4309.
- (R)-3-hydroxy-cis-dodec-5-enoyl-[acyl-carrier protein] → H2O + trans-3-cis-5-dodecenoyl-[acyl-carrier protein] in the cytosol. 3-hydroxyacyl-[acyl-carrier-protein] dehydratase (n-C12:1) (EC 4.2.1.59), encoded by CP046176_1_3335.
- H+ + NADH + trans-3-cis-5-dodecenoyl-[acyl-carrier protein] ⇌ NAD + cis-dodec-5-enoyl-[acyl-carrier protein] in the cytosol. enoyl-[acyl-carrier-protein] reductase (NADH) (n-C12:1) (EC 1.3.1.9), encoded by CP046176_1_1691.
- H+ + Malonyl-acyl-carrierprotein- + cis-dodec-5-enoyl-[acyl-carrier protein] → CO2 + ACP + 3-oxo-cis-myristol-7-eoyl-[acyl-carrier protein] in the cytosol. 3-oxoacyl-[acyl-carrier-protein] synthase (n-C14:1) (EC 2.3.1.179, 2.3.1.41), encoded by CP046176_1_4310 or CP046176_1_4318 or CP046176_1_4351.
- H+ + NADPH + 3-oxo-cis-myristol-7-eoyl-[acyl-carrier protein] ⇌ NADP + (R)-3-hydroxy-cis-myristol-7-eoyl-[acyl-carrier protein] in the cytosol. 3-oxoacyl-[acyl-carrier-protein] reductase (n-C14:1) (EC 1.1.1.100), encoded by CP046176_1_3640 or CP046176_1_4309.
- (R)-3-hydroxy-cis-myristol-7-eoyl-[acyl-carrier protein] → H2O + trans-3-cis-7-myristoleoyl-[acyl-carrier protein] in the cytosol. 3-hydroxyacyl-[acyl-carrier-protein] dehydratase (n-C14:1) (EC 4.2.1.59), encoded by CP046176_1_3335.
- H+ + NADH + trans-3-cis-7-myristoleoyl-[acyl-carrier protein] ⇌ NAD + Tetradecenoyl-ACP in the cytosol. enoyl-[acyl-carrier-protein] reductase (NADH) (n-C14:1) (EC 1.3.1.9), encoded by CP046176_1_1691.
- H+ + Malonyl-acyl-carrierprotein- + Tetradecenoyl-ACP → CO2 + ACP + 3-oxo-cis-palm-9-eoyl-[acyl-carrier protein] in the cytosol. 3-oxoacyl-[acyl-carrier-protein] synthase (n-C16:1) (EC 2.3.1.179, 2.3.1.41), encoded by CP046176_1_4310 or CP046176_1_4318 or CP046176_1_4351.
- H+ + NADPH + 3-oxo-cis-palm-9-eoyl-[acyl-carrier protein] ⇌ NADP + (R)-3-hydroxy-cis-palm-9-eoyl-[acyl-carrier protein] in the cytosol. 3-oxoacyl-[acyl-carrier-protein] reductase (n-C16:1) (EC 1.1.1.100), encoded by CP046176_1_3640 or CP046176_1_4309.
- (R)-3-hydroxy-cis-palm-9-eoyl-[acyl-carrier protein] → H2O + trans-3-cis-9-palmitoleoyl-[acyl-carrier protein] in the cytosol. 3-hydroxyacyl-[acyl-carrier-protein] dehydratase (n-C16:1) (EC 4.2.1.59), encoded by CP046176_1_3335.
- H+ + NADH + trans-3-cis-9-palmitoleoyl-[acyl-carrier protein] ⇌ NAD + Hexadecenoyl-ACP in the cytosol. enoyl-[acyl-carrier-protein] reductase (NADH) (n-C16:1) (EC 1.3.1.9), encoded by CP046176_1_1691.
- H+ + Malonyl-acyl-carrierprotein- + Hexadecenoyl-ACP → CO2 + ACP + 3-oxo-cis-vacc-11-enoyl-[acyl-carrier protein] in the cytosol. 3-oxoacyl-[acyl-carrier-protein] synthase (n-C18:1) (EC 2.3.1.179, 2.3.1.41), encoded by CP046176_1_4310 or CP046176_1_4318 or CP046176_1_4351.
- H+ + NADPH + 3-oxo-cis-vacc-11-enoyl-[acyl-carrier protein] ⇌ NADP + (R)-3-hydroxy-cis-vacc-11-enoyl-[acyl-carrier protein] in the cytosol. 3-oxoacyl-[acyl-carrier-protein] reductase (n-C18:1) (EC 1.1.1.100), encoded by CP046176_1_3640 or CP046176_1_4309.
- (R)-3-hydroxy-cis-vacc-11-enoyl-[acyl-carrier protein] → H2O + trans-3-cis-11-vacceoyl-[acyl-carrier protein] in the cytosol. 3-hydroxyacyl-[acyl-carrier-protein] dehydratase (n-C18:1) (EC 4.2.1.59), encoded by CP046176_1_3335.
- H+ + NADH + trans-3-cis-11-vacceoyl-[acyl-carrier protein] ⇌ NAD + Octadecenoyl-ACP in the cytosol. enoyl-[acyl-carrier-protein] reductase (NADH) (n-C18:1) (EC 1.3.1.9), encoded by CP046176_1_1691.
- ATP [cytosol] + CoA [cytosol] + H+ [extracellular space] + Decanoate [extracellular space] → 2 H+ [cytosol] + AMP [cytosol] + PPi [cytosol] + Decanoyl-CoA [cytosol]. fatty-acid-CoA ligase (decanoate transport via vectoral Co-A coupling) (EC 6.2.1.2, 6.2.1.3), encoded by CP046176_1_1600 or CP046176_1_345.
- ATP [cytosol] + CoA [cytosol] + H+ [extracellular space] + ddca [extracellular space] → 2 H+ [cytosol] + AMP [cytosol] + PPi [cytosol] + Lauroyl-CoA [cytosol]. fatty-acid-CoA ligase (dodecanoate transport via vectoral Co-A coupling) (EC 6.2.1.2, 6.2.1.3), encoded by CP046176_1_1600 or CP046176_1_345.
- ATP [cytosol] + CoA [cytosol] + H+ [extracellular space] + Myristic acid [extracellular space] → 2 H+ [cytosol] + AMP [cytosol] + PPi [cytosol] + Myristoyl-CoA [cytosol]. fatty-acid-CoA ligase (tetradecanoate transport via vectoral Co-A coupling) (EC 6.2.1.2, 6.2.1.3), encoded by CP046176_1_1600 or CP046176_1_345.
- ATP [cytosol] + CoA [cytosol] + H+ [extracellular space] + tetradecenoate [extracellular space] → H+ [cytosol] + AMP [cytosol] + PPi [cytosol] + Tetradecenoyl-CoA [cytosol]. fatty-acid-CoA ligase (tetradecenoate transport via vectoral Co-A coupling) (EC 6.2.1.2, 6.2.1.3), encoded by CP046176_1_1600 or CP046176_1_345.
- ATP [cytosol] + CoA [cytosol] + H+ [extracellular space] + Palmitate [extracellular space] → 2 H+ [cytosol] + AMP [cytosol] + PPi [cytosol] + Palmitoyl-CoA [cytosol]. fatty-acid-CoA ligase (hexadecanoate transport via vectoral Co-A coupling) (EC 6.2.1.2, 6.2.1.3), encoded by CP046176_1_1600 or CP046176_1_345.
- ATP [cytosol] + CoA [cytosol] + H+ [extracellular space] + hexadecenoate [extracellular space] → H+ [cytosol] + AMP [cytosol] + PPi [cytosol] + Hexadecenoyl-CoA [cytosol]. fatty-acid-CoA ligase (hexadecenoate transport via vectoral Co-A coupling) (EC 6.2.1.2, 6.2.1.3), encoded by CP046176_1_1600 or CP046176_1_345.
- ATP [cytosol] + CoA [cytosol] + H+ [extracellular space] + ocdca [extracellular space] → 2 H+ [cytosol] + AMP [cytosol] + PPi [cytosol] + strcoa [cytosol]. fatty-acid-CoA ligase (octadecanoate transport via vectoral Co-A coupling) (EC 6.2.1.2, 6.2.1.3), encoded by CP046176_1_1600 or CP046176_1_345.
- ATP [cytosol] + CoA [cytosol] + H+ [extracellular space] + octadecenoate [extracellular space] → H+ [cytosol] + AMP [cytosol] + PPi [cytosol] + Octadecenoyl-CoA [cytosol]. fatty-acid-CoA ligase (octadecenoate transport via vectoral Co-A coupling) (EC 6.2.1.2, 6.2.1.3), encoded by CP046176_1_1600 or CP046176_1_345.
- ATP [cytosol] + CoA [cytosol] + H+ [extracellular space] + Hexanoate [extracellular space] → 2 H+ [cytosol] + AMP [cytosol] + PPi [cytosol] + Hexanoyl-CoA [cytosol]. fatty-acid-CoA ligase (hexanoate transport via vectoral Co-A coupling) (EC 6.2.1.2, 6.2.1.3), encoded by CP046176_1_1600 or CP046176_1_345.
- ATP [cytosol] + CoA [cytosol] + H+ [extracellular space] + octanoate [extracellular space] → 2 H+ [cytosol] + AMP [cytosol] + PPi [cytosol] + Octanoyl-CoA [cytosol]. fatty-acid-CoA ligase (octanoate transport via vectoral Co-A coupling) (EC 6.2.1.2, 6.2.1.3), encoded by CP046176_1_1600 or CP046176_1_345.
- ATP + CoA + octadecynoate → AMP + PPi + Octadecynoyl-CoA in the cytosol. fatty-acid--CoA ligase (octadecynoate) (EC 6.2.1.2, 6.2.1.3), encoded by CP046176_1_1600 or CP046176_1_345.
- H2O + Octadecanoyl-ACP → H+ + ACP + ocdca in the cytosol. fatty-acyl-ACP hydrolase (EC 3.1.2.14), no gene assigned.
- ATP + CoA + Fatty acid (Iso-C16:1) ⇌ H+ + AMP + PPi + Iso-C16:1 CoA in the cytosol. fatty-acid--CoA ligase (Iso-C16:1) (EC 6.2.1.2, 6.2.1.3), encoded by CP046176_1_1600 or CP046176_1_345.
- ATP + CoA + Fatty acid (Anteiso-C17:1) ⇌ H+ + AMP + PPi + Anteiso-C17:1 CoA in the cytosol. fatty-acid--CoA ligase (anteiso-C17:1) (EC 6.2.1.2, 6.2.1.3), encoded by CP046176_1_1600 or CP046176_1_345.
- ATP + CoA + Fatty acid (Iso-C17:1) ⇌ H+ + AMP + PPi + Iso-C17:1 CoA in the cytosol. fatty-acid--CoA ligase (Iso-C17:1) (EC 6.2.1.2, 6.2.1.3), encoded by CP046176_1_1600 or CP046176_1_345.
- ATP + CoA + fa1 → AMP + PPi + Iso-C14:0 CoA in the cytosol. fatty-acid--CoA ligase (Iso-C14:0) (EC 6.2.1.2, 6.2.1.3), encoded by CP046176_1_1600 or CP046176_1_345.
- ATP + CoA + fa4 → AMP + PPi + Anteiso-C15:0 CoA in the cytosol. fatty-acid--CoA ligase (anteiso-C15:0) (EC 6.2.1.2, 6.2.1.3), encoded by CP046176_1_1600 or CP046176_1_345.
- ATP + CoA + fa3 → AMP + PPi + Iso-C15:0 CoA in the cytosol. fatty-acid--CoA ligase (Iso-C15:0) (EC 6.2.1.2, 6.2.1.3), encoded by CP046176_1_1600 or CP046176_1_345.
- ATP + CoA + fa6 → AMP + PPi + Iso-C16:0 CoA in the cytosol. fatty-acid--CoA ligase (Iso-C16:0) (EC 6.2.1.2, 6.2.1.3), encoded by CP046176_1_1600 or CP046176_1_345.
- ATP + CoA + fa11 → AMP + PPi + Iso-C17:0 CoA in the cytosol. fatty-acid--CoA ligase (Iso-C17:0) (EC 6.2.1.2, 6.2.1.3), encoded by CP046176_1_1600 or CP046176_1_345.
- ATP + CoA + Oleate → H+ + AMP + PPi + cis-octadec-9-enoyl-coa in the cytosol. acyl coa transferase (c18:1(c9)) (EC 6.2.1.2, 6.2.1.3), encoded by CP046176_1_1600 or CP046176_1_345.
- 12 H+ + 8 NADPH + 4 Malonyl-acyl-carrierprotein- + Iso-C6:0 ACP → 4 CO2 + 4 H2O + 8 NADP + 4 ACP + Iso-C14:0 ACP in the cytosol. b-ketoacyl synthetase (Iso-C14:0) (EC 2.3.1.179, 2.3.1.41), encoded by CP046176_1_4310 or CP046176_1_4318 or CP046176_1_4351.
- 12 H+ + 8 NADPH + 4 Malonyl-acyl-carrierprotein- + Iso-C7:0 ACP → 4 CO2 + 4 H2O + 8 NADP + 4 ACP + iso-C15:0 ACP in the cytosol. b-ketoacyl synthetase (Iso-C15:0) (EC 2.3.1.179, 2.3.1.41), encoded by CP046176_1_4310 or CP046176_1_4318 or CP046176_1_4351.
- 15 H+ + 10 NADPH + 5 Malonyl-acyl-carrierprotein- + Fatty Acid (n-C5:0 ACP) → 5 CO2 + 5 H2O + 10 NADP + 5 ACP + pentadecanoyl-ACP (n-C15:0ACP) in the cytosol. b-ketoacyl synthetase (C15:0) (EC 2.3.1.179, 2.3.1.41), encoded by CP046176_1_4310 or CP046176_1_4318 or CP046176_1_4351.
- 15 H+ + 10 NADPH + 5 Malonyl-acyl-carrierprotein- + Iso-C6:0 ACP → 5 CO2 + 5 H2O + 10 NADP + 5 ACP + Iso-C16:0 ACP in the cytosol. b-ketoacyl synthetase (Iso-C16:0) (EC 2.3.1.179, 2.3.1.41), encoded by CP046176_1_4310 or CP046176_1_4318 or CP046176_1_4351.
- 18 H+ + 12 NADPH + 6 Malonyl-acyl-carrierprotein- + Fatty Acid (n-C5:0 ACP) → 6 CO2 + 6 H2O + 12 NADP + 6 ACP + heptadecanoyl-ACP (n-C17:0ACP) in the cytosol. b-ketoacyl synthetase (C17:0) (EC 2.3.1.179, 2.3.1.41), encoded by CP046176_1_4310 or CP046176_1_4318 or CP046176_1_4351.